One subsystem of 165 (SBRG/bigg_models), a genome-scale metabolic model of an organism or community that the file does not name: 22 reactions and 23 genes.

reaction | equation | compartment | EC | gene rule | PMID
3-deoxy-D-arabino-heptulosonate 7-phosphate synthetase | Phosphoenolpyruvate + D-Erythrose 4-phosphate + H2O => 2-Dehydro-3-deoxy-D-arabino-heptonate 7-phosphate + Phosphate | cytosol | 2.5.1.54 | SSON_2752 or SSON_0706 or SSON_1455 | -
3-dehydroquinate synthase | 2-Dehydro-3-deoxy-D-arabino-heptonate 7-phosphate => Phosphate + 3-Dehydroquinate | cytosol | 4.2.3.4 | SSON_3520 | -
3-dehydroquinate dehydratase, irreversible | 3-Dehydroquinate => H2O + 3-Dehydroshikimate | cytosol | 4.2.1.10 | SSON_1461 | -
Shikimate dehydrogenase | Nicotinamide adenine dinucleotide phosphate - reduced + 3-Dehydroshikimate + H+ <=> Shikimate + Nicotinamide adenine dinucleotide phosphate | cytosol | 1.1.1.25, 1.1.1.282 | SSON_1462 or SSON_3422 | -
Shikimate kinase | ATP + Shikimate => Shikimate 5-phosphate + ADP + H+ | cytosol | 2.7.1.71 | SSON_3521 or SSON_0364 | -
3-phosphoshikimate 1-carboxyvinyltransferase | Shikimate 5-phosphate + Phosphoenolpyruvate <=> 5-O-(1-Carboxyvinyl)-3-phosphoshikimate + Phosphate | cytosol | 2.5.1.19 | SSON_0909 | -
Chorismate synthase | 5-O-(1-Carboxyvinyl)-3-phosphoshikimate => chorismate + Phosphate | cytosol | 4.2.3.5 | SSON_2387 | -
Anthranilate synthase | L-Glutamine + chorismate => Anthranilate + H+ + L-Glutamate + Pyruvate | cytosol | 4.1.3.27 | SSON_1880 and SSON_1879 | -
Acetyl-CoA:anthranilate acetyltransferase | Anthranilate + Acetyl-CoA => N-Acetylanthranilate + Coenzyme A | cytosol | - | SSON_1662 | -
Anthranilate phosphoribosyltransferase | Anthranilate + 5-Phospho-alpha-D-ribose 1-diphosphate => N-(5-Phospho-D-ribosyl)anthranilate + Diphosphate | cytosol | 2.4.2.18 | SSON_1880 | -
Phosphoribosylanthranilate isomerase (irreversible) | N-(5-Phospho-D-ribosyl)anthranilate => 1-(2-Carboxyphenylamino)-1-deoxy-D-ribulose 5-phosphate | cytosol | 5.3.1.24 | SSON_1881 | -
Indole-3-glycerol-phosphate synthase | 1-(2-Carboxyphenylamino)-1-deoxy-D-ribulose 5-phosphate + H+ => CO2 + C'-(3-Indolyl)-glycerol 3-phosphate + H2O | cytosol | 4.1.1.48 | SSON_1881 | -
Tryptophan synthase (indoleglycerol phosphate) | C'-(3-Indolyl)-glycerol 3-phosphate + L-Serine => L-Tryptophan + Glyceraldehyde 3-phosphate + H2O | cytosol | 4.2.1.20 | SSON_1883 and SSON_1882 | -
Tryptophan synthase (indoleglycerol phosphate) | C'-(3-Indolyl)-glycerol 3-phosphate => Indole + Glyceraldehyde 3-phosphate | cytosol | 4.1.2.8, 4.2.1.20 | SSON_1883 and SSON_1882 | -
Tryptophan synthase (indole) | L-Serine + Indole => L-Tryptophan + H2O | cytosol | 4.2.1.122, 4.2.1.20 | SSON_1883 and SSON_1882 | -
Phenylalanine transaminase | 2-Oxoglutarate + L-Phenylalanine <=> L-Glutamate + Phenylpyruvate | cytosol | 2.6.1.1, 2.6.1.5, 2.6.1.57 | SSON_4234 or SSON_0931 or SSON_3941 | -
Tyrosine transaminase | 2-Oxoglutarate + L-Tyrosine <=> L-Glutamate + 3-(4-Hydroxyphenyl)pyruvate | cytosol | 2.6.1.1, 2.6.1.5, 2.6.1.57 | SSON_4234 or SSON_0931 | -
Chorismate mutase | chorismate => Prephenate | cytosol | 5.4.99.5 | SSON_2750 or SSON_2751 | -
Prephenate dehydrogenase | Prephenate + Nicotinamide adenine dinucleotide => CO2 + Nicotinamide adenine dinucleotide - reduced + 3-(4-Hydroxyphenyl)pyruvate | cytosol | 1.3.1.12 | SSON_2751 | -
Prephenate dehydratase | H+ + Prephenate => Phenylpyruvate + CO2 + H2O | cytosol | 4.2.1.51, 4.2.1.91 | SSON_2750 | -
Quinate dehydrogenase | Quinate + Nicotinamide adenine dinucleotide <=> 3-Dehydroquinate + Nicotinamide adenine dinucleotide - reduced + 2 H+ | cytosol | 1.1.1.24, 1.1.1.282 | SSON_1462 | -
Phospho-L-tyrosine phosphatase (periplasmic) | Phosphotyrosine + H2O => Phosphate + L-Tyrosine | periplasm | - | SSON_4235 | -

Subsystem: Tyrosine, Tryptophan, and Phenylalanine Metabolism